One subsystem of Escherichia_50 (cgj-tang/MAMBO_MCMC_run), a genome-scale metabolic model of an organism or community that the file does not name: 15 reactions and 13 genes.
The model file names no subsystems; reactions are grouped by the subsystem or pathway that their identifiers have in BiGG, VMH, KEGG or MetaCyc, so a group may be only a fragment of its pathway.

reaction | equation | compartment | EC | gene rule | PMID
5-Methyltetrahydropteroyltri-L-glutamate:L-homocysteine | Homocysteine + 5-Methyltetrahydropteroyltri-L-glutamate ⇌ L-Methionine + Tetrahydropteroyltri-L-glutamate | cytosol_0 | 2.1.1.14 | kb|g.3211.peg.3793 | -
ATP:L-methione S-adenosyltransferase | H2O + ATP + L-Methionine → Phosphate + PPi + S-Adenosyl-L-methionine | cytosol_0 | 2.5.1.6 | kb|g.3211.peg.2438 | -
S-Adenosyl-L-methionine carboxy-lyase | S-Adenosyl-L-methionine + H+ → CO2 + S-Adenosylmethioninamine | cytosol_0 | 4.1.1.50 | kb|g.3211.peg.3584 | -
S-Adenosylmethioninamine:putrescine 3-aminopropyltransferase | Putrescine + S-Adenosylmethioninamine → H+ + 5-Methylthioadenosine + Spermidine | cytosol_0 | 2.5.1.16 | kb|g.3211.peg.3248 | -
Methylthioadenosine methylthioribohydrolase | H2O + 5-Methylthioadenosine ⇌ Adenine + 5-Methylthio-D-ribose | cytosol_0 | 3.2.2.16, 3.2.2.9 | (kb|g.3211.peg.3268) and (kb|g.3211.peg.3268) | -
S-Adenosyl-L-homocysteine homocysteinylribohydrolase | H2O + S-Adenosyl-homocysteine ⇌ Adenine + S-Ribosylhomocysteine | cytosol_0 | 3.2.2.9 | (kb|g.3211.peg.3268) and (kb|g.3211.peg.3268) | -
ATP:S5-methyl-5-thio-D-ribose 1-phosphotransferase | ATP + 5-Methylthio-D-ribose ⇌ ADP + methylthioribose-1-phosphate | cytosol_0 | 2.7.1.100 | kb|g.3211.peg.2600 | -
5-Methylthio-5-deoxy-D-ribose-1-phosphate ketol-isomerase | methylthioribose-1-phosphate ⇌ methylthioribulose-1-phosphate | cytosol_0 | 5.3.1.23 | kb|g.3211.peg.2410 | -
L-methionine:oxidized-thioredoxin S-oxidoreductase | H2O + L-Methionine + trdox ⇌ L-Methionine S-oxide + trdrd | cytosol_0 | 1.8.4.13, 1.8.4.14 | kb|g.3211.peg.3955 | -
Succinyl-CoA:L-homoserine O-succinyltransferase | Succinyl-CoA + L-Homoserine → CoA + O-Succinyl-L-homoserine | cytosol_0 | 2.3.1.46 | kb|g.3211.peg.58 | -
O-Succinyl-L-homoserine succinate-lyase (adding cysteine) | H2O + O-Succinyl-L-homoserine → NH3 + Succinate + H+ + 2-Oxobutyrate | cytosol_0 | 2.5.1.48, 4.3.1.- | kb|g.3211.peg.1317 | -
serine O-acetyltransferase | Acetyl-CoA + L-Serine → CoA + O-Acetyl-L-serine | cytosol_0 | 2.3.1.30 | kb|g.3211.peg.3507 | -
O3-Acetyl-L-serine acetate-lyase (adding hydrogen sulfide) | H2S + O-Acetyl-L-serine → Acetate + H+ + L-Cysteine | cytosol_0 | 2.5.1.47, 2.5.1.65 | kb|g.3211.peg.1350 | -
O-Acetyl-L-homoserine succinate-lyase (adding cysteine) | L-Cysteine + O-Acetyl-L-homoserine ⇌ Acetate + Cystathionine | cytosol_0 | 2.5.1.48 | kb|g.3211.peg.1317 | -
L-Cysteine L-homocysteine-lyase (deaminating) | H2O + L-Cysteine → NH3 + Pyruvate + H2S | cytosol_0 | 4.1.99.1, 4.4.1.1, 4.4.1.28 | kb|g.3211.peg.5134 | -

Subsystem: Cysteine and methionine metabolism